One subsystem of Gut microbiome atlas model msp_0814, a genome-scale metabolic model of Lachnoclostridium sp. An138 (metagenomic species pangenome msp_0814): 12 reactions.
The model file names no subsystems; reactions are grouped by the subsystem or pathway that their identifiers have in BiGG, VMH, KEGG or MetaCyc, so a group may be only a fragment of its pathway.

1. 5,6,7,8-Tetrahydrofolate:NAD+ oxidoreductase, EC 1.5.1.3
   NADH + H+ + Dihydrofolate → NAD + Tetrahydrofolate  (cytosol)

2. Formate:tetrahydrofolate ligase (ADP-forming), EC 3.5.4.9, 6.3.4.3
   ATP + Formate + Tetrahydrofolate → ADP + Phosphate + 10-Formyltetrahydrofolate  (cytosol)

3. 10-Formyltetrahydrofolate:L-methionyl-tRNA N-formyltransferase, EC 2.1.2.9
   10-Formyltetrahydrofolate + L-Methionyl-tRNA → H+ + Tetrahydrofolate + N-Formylmethionyl-tRNA  (cytosol)

4. dihydrofolate reductase, EC 1.5.1.3
   2 NADP + Tetrahydrofolate → 2 NADPH + 2 H+ + Folate  (cytosol)

5. 5,6,7,8-Tetrahydrofolate:NAD+ oxidoreductase, EC 1.5.1.3
   2 NAD + Tetrahydrofolate ⇌ 2 NADH + 2 H+ + Folate  (cytosol)

6. 5,6,7,8-Tetrahydrofolate:NADP+ oxidoreductase, EC 1.5.1.3
   NADPH + H+ + Dihydrofolate → NADP + Tetrahydrofolate  (cytosol)

7. 5-methyltetrahydrofolate:NADP+ oxidoreductase, EC 1.5.1.20, 1.7.99.5
   NADPH + H+ + 5-10-Methylenetetrahydrofolate → NADP + 5-Methyltetrahydrofolate  (cytosol)

8. Dihydrofolate:NAD+ oxidoreductase, EC 1.5.1.3
   NAD + Dihydrofolate → NADH + H+ + Folate  (cytosol)

9. Dihydrofolate:NADP+ oxidoreductase, EC 1.5.1.3
   NADP + Dihydrofolate → NADPH + H+ + Folate  (cytosol)

10. 5-Formyltetrahydrofolate cyclo-ligase (ADP-forming), EC 6.3.3.2
   ATP + 5-Formyltetrahydrofolate → ADP + Phosphate + 5-10-Methenyltetrahydrofolate  (cytosol)

11. rxn03005, EC 2.1.2.2
   H2O + 5-10-Methenyltetrahydrofolate + GAR → 2 H+ + Tetrahydrofolate + N-Formyl-GAR  (cytosol)

12. 5-methyltetrahydrofolate:NAD+ oxidoreductase, EC 1.5.1.20
   NADH + H+ + 5-10-Methylenetetrahydrofolate → NAD + 5-Methyltetrahydrofolate  (cytosol)

Subsystem: One carbon pool by folate